One subsystem of 394935.39 (emmamglass/ProbioticsAndWomensHealth), a genome-scale metabolic model of Chromobacterium haemolyticum: 89 reactions and 126 genes.
The model file names no subsystems; reactions are grouped by the subsystem or pathway that their identifiers have in BiGG, VMH, KEGG or MetaCyc, so a group may be only a fragment of its pathway.
Identifiers like chae:CH06BL_31390 are KEGG genes, often of other species, which seem to stand in for this genome's matching genes.

1. Adp-Ribose Pyrophosphatase, EC 3.6.1.-, 3.6.1.13, 3.6.1.21
   ADPribose + H2O => AMP + 2 H+ + ribose-5-phosphate  (cytosol)
   Genes: chae:CH06BL_31390

2. Adenylate Cyclase, Nucleus, EC 4.6.1.1
   ATP => cAMP + PPi + H+  (cytosol)
   Genes: mets:DK389_24730 or star:G3545_23690 or oxy:HCG48_15465 or rhl:LPU83_pLPU83d0605 or bof:FQV39_14725 or mpro:BJP34_29000 or bih:BIP78_1445 or dja:HY57_20730 or llo:LLO_0532 or len:LEP3755_10520 or doa:AXF15_00100 or sulr:B649_05835 or cvc:BKX93_14650 or aba:Acid345_2395 or rga:RGR602_CH00817 or dfl:DFE_0830 or rhl:LPU83_pLPU83d0820 or noh:G5V57_28390 or dba:Dbac_0632 or lfs:HFV01_24045 or dat:HRM2_24460 or bof:FQV39_14950 or oxy:HCG48_01540 or rrs:RoseRS_2694 or tmc:LMI_2654 or oac:Oscil6304_5106 or mic:Mic7113_1899 or pser:ABRG53_f005 or mic:Mic7113_3895 or rpon:G3256_12385 or rpon:G3256_03585

3. Adenosine 3',5'-Phosphate 5'-Nucleotidohydrolase, Nucleus, EC 3.1.4.17, 3.1.4.53
   H2O + cAMP => AMP + H+  (cytosol)
   Genes: hse:Hsero_0309 or eio:H9L01_08020 or crz:D1345_06350

4. Guanylate Cyclase, Nucleus, EC 4.6.1.1, 4.6.1.2
   GTP => cGMP + PPi + H+  (cytosol)
   Genes: mets:DK389_24730 or star:G3545_23690 or oxy:HCG48_15465 or rhl:LPU83_pLPU83d0605 or bof:FQV39_14725 or mpro:BJP34_29000 or bih:BIP78_1445 or dja:HY57_20730 or llo:LLO_0532 or len:LEP3755_10520 or doa:AXF15_00100 or sulr:B649_05835 or cvc:BKX93_14650 or aba:Acid345_2395 or rga:RGR602_CH00817 or dfl:DFE_0830 or rhl:LPU83_pLPU83d0820 or noh:G5V57_28390 or dba:Dbac_0632 or lfs:HFV01_24045 or dat:HRM2_24460 or bof:FQV39_14950 or oxy:HCG48_01540 or rrs:RoseRS_2694 or tmc:LMI_2654 or oac:Oscil6304_5106 or mic:Mic7113_1899 or pser:ABRG53_f005 or mic:Mic7113_3895 or rpon:G3256_12385 or rpon:G3256_03585

5. Guanosine 3',5'-Cyclic Phosphate 5'-Nucleotidohydrolase, Nucleus, EC 3.1.4.17, 3.1.4.35
   H2O + cGMP <=> H+ + GMP  (cytosol)
   Genes: hse:Hsero_0309

6. 5'-AMP nucleotidase, EC 3.1.3.5
   H2O + GMP <=> Guanosine + Phosphate  (cytosol)
   Genes: pxl:BS614_09975 or ibu:IB211_02952c or mdv:C5Q96_06450 or lyd:D7I47_05105 or bana:BARAN1_0251 or chae:CH06BL_46280 or crz:D1345_06990 or crz:D1345_03635

7. Guanosine ribohydrolase, EC 3.2.2.1
   H2O + Guanosine <=> Guanine + beta-D-Ribofuranose  (cytosol)
   Genes: chae:CH06BL_19630

8. Diphosphate 5-Phospho-Alpha-D-Ribosyltransferase, EC 2.4.2.22, 2.4.2.7, 2.4.2.8
   Guanine + PRPP => GMP + PPi + H+  (cytosol)
   Genes: crz:D1345_03075 or crz:D1345_18780 or paeu:BN889_05176 or syf:Synpcc7942_2454

9. Guanylate Kinase, EC 2.7.4.8
   ATP + H+ + GMP <=> ADP + GDP  (cytosol)
   Genes: chae:CH06BL_38580 or btg:BTB_502p06140

10. Inosine-5'-Phosphate:Nadp+ Oxidoreductase (Aminating), EC 1.6.6.8, 1.7.1.7
   NADPH + 2 H+ + GMP => NADP + NH3 + IMP  (cytosol)
   Genes: chae:CH06BL_19440

11. IMP dehydrogenase, EC 1.1.1.205
   IMP + H2O + NAD <=> XMP + NADH + H+  (cytosol)
   Genes: crz:D1345_17055 or pfu:PF0285 or mcub:MCBB_1209 or tha:TAM4_493 or hnv:DDQ68_12145

12. Xanthosine 5'-Phosphate Phosphohydrolase, EC 3.1.3.5
   H2O + XMP => Xanthosine + Phosphate  (cytosol)
   Genes: pxl:BS614_09975 or ibu:IB211_02952c or mdv:C5Q96_06450 or lyd:D7I47_05105 or bana:BARAN1_0251 or chae:CH06BL_46280 or crz:D1345_06990 or crz:D1345_03635

13. RXN0-363, EC 3.2.2.1, 3.2.2.8
   H2O + Xanthosine <=> D-Ribose + XAN  (cytosol)
   Genes: chae:CH06BL_19630

14. Xmp:Pyrophosphate Phosphoribosyltransferase, EC 2.4.2.22, 2.4.2.8
   XAN + PRPP => PPi + H+ + XMP  (cytosol)
   Genes: crz:D1345_03075 or paeu:BN889_05176

15. Gmp Synthetase, EC 6.3.4.1, 6.3.5.2
   ATP + NH3 + XMP => PPi + AMP + 3 H+ + GMP  (cytosol)
   Genes: crz:D1345_04810

16. GMP synthase, EC 6.3.5.2
   H2O + ATP + L-Glutamine + XMP => PPi + AMP + L-Glutamate + 3 H+ + GMP  (cytosol)
   Genes: crz:D1345_04810

17. Xanthosine:Orthophosphate Ribosyltransferase, EC 2.4.2.-, 2.4.2.1
   XAN + Ribose 1-phosphate => Phosphate + Xanthosine  (cytosol)
   Genes: chae:CH06BL_06810

18. 5'-AMP nucleotidase, EC 3.1.3.5, 3.1.3.99
   H2O + IMP <=> Inosine + Phosphate  (cytosol)
   Genes: pxl:BS614_09975 or ibu:IB211_02952c or mdv:C5Q96_06450 or lyd:D7I47_05105 or bana:BARAN1_0251 or chae:CH06BL_46280 or crz:D1345_06990 or crz:D1345_03635

19. Inosinase, EC 3.2.2.1, 3.2.2.2
   H2O + Inosine <=> HYXN + beta-D-Ribofuranose  (cytosol)
   Genes: chae:CH06BL_19630

20. Hypoxanthine Phosphoribosyltransferase, EC 2.4.2.8
   HYXN + PRPP => PPi + H+ + IMP  (cytosol)
   Genes: crz:D1345_03075 or paeu:BN889_05176

21. ADENYLOSUCCINATE-SYNTHASE-RXN, EC 6.3.4.4
   GTP + L-Aspartate + IMP => Adenylosuccinate + Phosphate + GDP + 2 H+  (cytosol)
   Genes: chae:CH06BL_33260

22. 6-N-(1,2-dicarboxyethyl)AMP AMP-lyase, EC 4.3.2.2
   Adenylosuccinate <=> AMP + Fumarate  (cytosol)
   Genes: bhm:D558_2621 or crz:D1345_19105

23. 6-N-(1,2-Dicarboxyethyl)Amp Amp-Lyase, EC 4.3.2.2
   SAICAR <=> Fumarate + AICAR  (cytosol)
   Genes: bhm:D558_2621 or crz:D1345_19105

24. 10-Formyltetrahydrofolate:5'-phosphoribosyl-5-amino-4-, EC 2.1.2.3
   10-Formyltetrahydrofolate + AICAR <=> FAICAR + Tetrahydrofolate  (cytosol)
   Genes: crz:D1345_21350

25. Phosphoribosylglycinamide Formyltransferase, EC 2.1.2.2
   10-Formyltetrahydrofolate + GAR <=> H+ + Tetrahydrofolate + N-Formyl-GAR  (cytosol)
   Genes: chae:CH06BL_06880 or crz:D1345_04200

26. Phosphoribosylformylglycinamidine Synthase, EC 6.3.5.3
   N-Formyl-GAR + H2O + ATP + L-Glutamine => 5'-Phosphoribosylformylglycinamidine + ADP + Phosphate + L-Glutamate + H+  (cytosol)
   Genes: hco:LOKO_01542 or chae:CH06BL_25080

27. Phosphoribosylformylglycinamidine Cyclo-Ligase, EC 6.3.3.1
   ATP + 5'-Phosphoribosylformylglycinamidine <=> ADP + Phosphate + H+ + AIR  (cytosol)
   Genes: crz:D1345_04210

28. 5-Amino-1-(5-Phospho-D-Ribosyl)Imidazole:Carbon-Dioxide Ligase (Adp-Forming), EC 6.3.4.18
   H2CO3 + AIR + ATP => 5-phosphoribosyl-5-carboxyaminoimidazole + ADP + Phosphate + 2 H+  (cytosol)
   Genes: chae:CH06BL_00780

29. IMP 1,2-hydrolase (decyclizing), EC 2.1.2.3, 3.5.4.10
   FAICAR => H2O + IMP  (cytosol)
   Genes: crz:D1345_21350

30. Adenine aminohydrolase, EC 3.5.4.2
   H2O + H+ + Adenine <=> NH3 + HYXN  (cytosol)
   Genes: acin:CBP34_04590

31. Inosine:Phosphate Alpha-D-Ribosyltransferase, EC 2.4.2.1, 2.4.2.15
   HYXN + Ribose 1-phosphate => Phosphate + Inosine  (cytosol)
   Genes: chae:CH06BL_06810

32. Deoxyinosine:orthophosphate ribosyltransferase, EC 2.4.2.1, 2.4.2.4
   HYXN + deoxyribose-1-phosphate => Deoxyinosine + Phosphate  (cytosol)
   Genes: chae:CH06BL_06810

33. N-Ribosyladenine Ribohydrolase, EC 3.2.2.1, 3.2.2.7
   H2O + Adenosine <=> Adenine + beta-D-Ribofuranose  (cytosol)
   Genes: chae:CH06BL_19630

34. ADENPRIBOSYLTRAN-RXN, EC 2.4.2.7, 2.4.2.8
   Adenine + PRPP => PPi + AMP + H+  (cytosol)
   Genes: crz:D1345_03075 or crz:D1345_18780 or paeu:BN889_05176 or syf:Synpcc7942_2454

35. Amp Phosphoribohydrolase, EC 3.2.2.4
   H2O + AMP <=> alpha-D-Ribose 5-phosphate + Adenine  (cytosol)
   Genes: gap:GAPWK_2506

36. Purine Nucleoside Phosphorylase, EC 2.4.2.1
   Phosphate + Adenosine <=> Adenine + Ribose 1-phosphate  (cytosol)
   Genes: chae:CH06BL_06810

37. Deoxyadenosine:orthophosphate ribosyltransferase, EC 2.4.2.1
   Adenine + deoxyribose-1-phosphate => Phosphate + Deoxyadenosine  (cytosol)
   Genes: chae:CH06BL_06810

38. Purine Nucleoside Phosphorylase, EC 2.4.2.1, 2.4.2.15
   Guanine + Ribose 1-phosphate => Phosphate + Guanosine  (cytosol)
   Genes: chae:CH06BL_06810

39. Deoxyguanosine:orthophosphate ribosyltransferase, EC 2.4.2.1, 2.4.2.4
   Guanine + deoxyribose-1-phosphate => Phosphate + Deoxyguanosine  (cytosol)
   Genes: chae:CH06BL_06810

40. dGTP triphosphohydrolase, EC 3.1.5.1
   H2O + dGTP <=> Deoxyguanosine + H+ + Triphosphate  (cytosol)
   Genes: chae:CH06BL_29650

41. ATP:deoxyguanosine 5'-phosphotransferase, EC 2.7.1.113
   ATP + Deoxyguanosine <=> ADP + H+ + dGMP  (cytosol)
   Genes: crz:D1345_06735

42. 2'-Deoxyguanosine 5'-monophosphate phosphohydrolase, EC 3.1.3.5
   dGMP + H2O => Deoxyguanosine + Phosphate  (cytosol)
   Genes: pxl:BS614_09975 or ibu:IB211_02952c or mdv:C5Q96_06450 or lyd:D7I47_05105 or bana:BARAN1_0251 or chae:CH06BL_46280 or crz:D1345_06990 or crz:D1345_03635

43. Dgmp Phosphotransferase, EC 2.7.4.12, 2.7.4.8
   ATP + H+ + dGMP <=> ADP + dGDP  (cytosol)
   Genes: chae:CH06BL_38580 or btg:BTB_502p06140

44. 2'-Deoxyguanosine 5'-diphosphate:oxidized-thioredoxin, EC 1.17.4.1
   GDP + trdrd <=> H2O + dGDP + trdox  (cytosol)
   Genes: mkr:MKOR_38700 or chae:CH06BL_25200 or crz:D1345_13425 or chae:CH06BL_25160

45. dATP:pyruvate O2-phosphotransferase, EC 2.7.1.40
   Phosphoenolpyruvate + H+ + dGDP <=> Pyruvate + dGTP  (cytosol)
   Genes: chae:CH06BL_46860

46. GTP:pyruvate 2-O-phosphotransferase, EC 2.7.1.40
   GDP + Phosphoenolpyruvate + H+ <=> Pyruvate + GTP  (cytosol)
   Genes: chae:CH06BL_46860

47. dATP:pyruvate 2-O-phosphotransferase, EC 2.7.1.40
   Phosphoenolpyruvate + H+ + dADP <=> Pyruvate + dATP  (cytosol)
   Genes: chae:CH06BL_46860

48. Dadp Phosphotransferase, EC 2.7.4.6
   ATP + dADP <=> ADP + dATP  (cytosol)
   Genes: crz:D1345_16220

49. 2'-Deoxyguanosine 5'-triphosphate diphosphohydrolase, EC 3.6.1.-, 3.6.1.19
   H2O + dGTP => PPi + 2 H+ + dGMP  (cytosol)
   Genes: crz:D1345_18055 or gct:GC56T3_0826 or pbq:C3V37_07720

50. Dgdp Phosphotransferase, EC 2.7.4.6
   ATP + dGDP <=> ADP + dGTP  (cytosol)
   Genes: crz:D1345_16220

51. 2'-Deoxyadenosine 5'-diphosphate:oxidized-thioredoxin, EC 1.17.4.1
   ADP + trdrd <=> H2O + dADP + trdox  (cytosol)
   Genes: mkr:MKOR_38700 or chae:CH06BL_25200 or crz:D1345_13425 or chae:CH06BL_25160

52. Atp:Damp Phosphotransferase, EC 2.7.4.11, 2.7.4.3
   ATP + H+ + dAMP <=> ADP + dADP  (cytosol)
   Genes: crz:D1345_04260

53. 3.6.4.9-RXN, EC 3.6.1.15, 3.6.1.3, 3.6.1.5
   H2O + ATP => ADP + Phosphate + H+  (cytosol)
   Genes: glo:Glov_2923 or saf:SULAZ_1426 or aaxa:NCTC10138_00241 or gms:SOIL9_02260 or chae:CH06BL_34970 or gps:C427_1952 or chae:CH06BL_15890 or htq:FRZ44_32420 or mez:Mtc_2416

54. Gtp Diphosphokinase, EC 2.7.6.5
   ATP + GTP <=> Guanosine 5'-triphosphate,3'-diphosphate + AMP + 2 H+  (cytosol)
   Genes: crz:D1345_18760 or crz:D1345_09450 or chae:CH06BL_06770

55. Guanosine-5'-Triphosphate,3'-Diphosphate Pyrophosphatase, EC 3.6.1.11, 3.6.1.40
   H2O + Guanosine 5'-triphosphate,3'-diphosphate => Phosphate + H+ + Guanosine 3',5'-bis(diphosphate)  (cytosol)
   Genes: chae:CH06BL_35060 or tid:Thein_0147 or top:TOPB45_0837

56. Guanosine-3',5'-bis(diphosphate) 3'-pyrophosphohydrolase, EC 3.1.7.2
   Guanosine 3',5'-bis(diphosphate) + H2O => GDP + PPi  (cytosol)
   Genes: crz:D1345_18760 or crz:D1345_09450

57. Sulfate Adenylyltransferase, EC 2.7.7.4
   APS + PPi => ATP + Sulfate  (cytosol)
   Genes: chae:CH06BL_24500 or xau:Xaut_1400 or bic:LMTR13_03575 or actp:B6G06_02445 or chae:CH06BL_24490 or cdq:BOQ54_18705 or pmob:HG718_01310 or mee:DA075_27050 or maqu:Maq22A_c18930 or azc:AZC_0928 or brk:CWS35_01960

58. Adenylylsulfate Kinase, EC 2.7.1.25
   ATP + APS <=> 3-phosphoadenylylsulfate + ADP + H+  (cytosol)
   Genes: xau:Xaut_1400 or bic:LMTR13_03575 or cdq:BOQ54_18705 or pmob:HG718_01310 or azc:AZC_0928 or brk:CWS35_01960

59. APS:ATP adenylyltransferase, EC 2.7.7.53
   ATP + APS => Sulfate + H+ + AppppA  (cytosol)
   Genes: pfi:PFC_04760 or pho:PH1001

60. Bis(5'-Nucleosyl)-Tetraphosphatase (Symmetrical), EC 3.6.1.41
   AppppA + H2O <=> 2 ADP  (cytosol)
   Genes: chae:CH06BL_39990 or chiz:HQ393_10805

61. ADP:ATP adenylyltransferase, EC 2.7.7.53
   ATP + ADP => Phosphate + H+ + AppppA  (cytosol)
   Genes: pfi:PFC_04760 or pho:PH1001

62. 5'-Nucleotidase, EC 3.1.3.5
   H2O + AMP => Phosphate + Adenosine  (cytosol)
   Genes: pxl:BS614_09975 or ibu:IB211_02952c or mdv:C5Q96_06450 or lyd:D7I47_05105 or bana:BARAN1_0251 or chae:CH06BL_46280 or crz:D1345_06990 or crz:D1345_03635

63. ADENOSINE-KINASE-RXN, EC 2.7.1.20, 2.7.1.74
   Adenosine + ATP => ADP + AMP + H+  (cytosol)
   Genes: crz:D1345_01510

64. 2'-Deoxyadenosine 5'-monophosphate phosphohydrolase, EC 3.1.3.5
   dAMP + H2O => Deoxyadenosine + Phosphate  (cytosol)
   Genes: pxl:BS614_09975 or ibu:IB211_02952c or mdv:C5Q96_06450 or lyd:D7I47_05105 or bana:BARAN1_0251 or chae:CH06BL_46280 or crz:D1345_06990 or crz:D1345_03635

65. 1-(5'-Phosphoribosyl)-5-Amino-4-Imidazolecarboxamide:Pyrophosphate Phosphoribosyltransferase, EC 2.4.2.7
   5-Amino-4-imidazolecarboxyamide + PRPP => AICAR + PPi + H+  (cytosol)
   Genes: crz:D1345_18780 or syf:Synpcc7942_2454

66. 2',3'-Cyclic GMP 3'-nucleotidohydrolase, EC 3.1.4.16
   2',3'-Cyclic GMP + H2O <=> Gp + H+  (cytosol)
   Genes: chae:CH06BL_46610 or ibu:IB211_02952c

67. 3'-nucleotidase (GMP), EC 3.1.3.6
   H2O + Gp => Phosphate + Guanosine  (cytosol)
   Genes: chae:CH06BL_46610 or ibu:IB211_02952c

68. 2',3'-Cyclic AMP 3'-nucleotidohydrolase, EC 3.1.4.16
   2',3'-Cyclic AMP + H2O <=> 3'-AMP + H+  (cytosol)
   Genes: chae:CH06BL_46610 or ibu:IB211_02952c

69. 3'-Adenosine monophosphate phosphohydrolase, EC 3.1.3.6
   H2O + 3'-AMP => Phosphate + Adenosine  (cytosol)
   Genes: chae:CH06BL_46610 or ibu:IB211_02952c

70. XTP pyrophosphohydrolase, EC 3.6.1.-, 3.6.1.19, 3.6.1.66
   XTP + H2O => PPi + 2 H+ + XMP  (cytosol)
   Genes: crz:D1345_18055 or gct:GC56T3_0826 or pbq:C3V37_07720

71. GTP diphosphohydrolase (diphosphate-forming), EC 3.6.1.19, 3.6.1.8
   H2O + GTP => PPi + 2 H+ + GMP  (cytosol)
   Genes: crz:D1345_18055 or gct:GC56T3_0826 or pbq:C3V37_07720

72. Phosphoribosylaminoimidazole-Succinocarboxamide Synthetase, EC 6.3.2.6
   5'-Phosphoribosyl-4-carboxy-5-aminoimidazole + ATP + L-Aspartate => SAICAR + ADP + Phosphate + 2 H+  (cytosol)
   Genes: chae:CH06BL_00750

73. Urate,Nadh:Oxygen Oxidoreductase (5-Hydroxyisourate Forming), EC 1.14.13.113
   Urate + NADH + O2 + H+ => 5-Hydroxyisourate + H2O + NAD  (cytosol)
   Genes: kgy:EHF36_08190

74. Hydroxyisourate Hydrolase, EC 3.5.2.17
   H2O + 5-Hydroxyisourate <=> 5-Hydroxy-2-oxo-4-ureido-2,5-dihydro-1H-imidazole-5-carboxylate + H+  (cytosol)
   Genes: crz:D1345_00865

75. Allantoin Synthetase, EC 4.1.1.-
   H+ + 5-Hydroxy-2-oxo-4-ureido-2,5-dihydro-1H-imidazole-5-carboxylate => Allantoin + CO2  (cytosol)
   Genes: chae:CH06BL_01670

76. Allantoinase, EC 3.5.2.5
   (S)-(+)-allantoin + H2O => Allantoate + H+  (cytosol)
   Genes: chae:CH06BL_01660 or mhyd:GTQ55_10140

77. Allantoate Amidinohydrolase, EC 3.5.3.4
   H2O + Allantoate <=> Urea + Ureidoglycolate  (cytosol)
   Genes: chae:CH06BL_01690

78. Ureidoglycolase, EC 4.3.2.3
   Ureidoglycolate <=> Glyoxalate + Urea  (cytosol)
   Genes: crz:D1345_00895

79. Glutamine Ribosylpyrophosphate 5-Phosphate Amidotransferase, EC 2.4.2.14
   H2O + L-Glutamine + PRPP => PPi + L-Glutamate + H+ + 5-Phosphoribosylamine  (cytosol)
   Genes: crz:D1345_11190

80. Phosphoribosylglycinamide Synthetase, EC 6.3.4.13
   5-Phosphoribosylamine + ATP + Glycine => GAR + ADP + Phosphate + H+  (cytosol)
   Genes: chae:CH06BL_44250

81. Adenylokinase, EC 2.7.4.3
   ATP + AMP + H+ <=> 2 ADP  (cytosol)
   Genes: crz:D1345_04260

82. ATP:carbamate phosphotransferase, EC 2.7.2.2
   ADP + 2 H+ + Carbamoylphosphate => ATP + CO2 + NH3  (cytosol)
   Genes: chae:CH06BL_38660

83. ATP:IDP phosphotransferase, EC 2.7.4.6
   ATP + IDP <=> ADP + ITP  (cytosol)
   Genes: crz:D1345_16220

84. Inosine 5'-triphosphate pyrophosphohydrolase, EC 3.6.1.-, 3.6.1.19, 3.6.1.8
   H2O + ITP => PPi + 2 H+ + IMP  (cytosol)
   Genes: crz:D1345_18055 or gct:GC56T3_0826 or pbq:C3V37_07720

85. ATP:ADP phosphatransferase
   =>
   Genes: crz:D1345_16220 Closed in the default model.

86. Gdp Phosphotransferase, EC 2.7.4.6
   ATP + GDP <=> ADP + GTP  (cytosol)
   Genes: crz:D1345_16220

87. Atp:Didp Phosphotransferase, EC 2.7.4.6
   dIDP + ATP <=> dITP + ADP  (cytosol)
   Genes: crz:D1345_16220

88. 2'-Deoxyinosine-5'-triphosphate pyrophosphohydrolase, EC 3.6.1.-, 3.6.1.19
   dITP + H2O => dIMP + PPi + 2 H+  (cytosol)
   Genes: crz:D1345_18055 or gct:GC56T3_0826 or pbq:C3V37_07720

89. 5-carboxyamino-1-(5-phospho-D-ribosyl)imidazole carboxymutase, EC 5.4.99.18
   5'-Phosphoribosyl-4-carboxy-5-aminoimidazole => H+ + 5-phosphoribosyl-5-carboxyaminoimidazole  (cytosol)
   Genes: chae:CH06BL_00790

Subsystem: Purine metabolism